Terpenoid backbone biosynthesis in Streptococcus agalactiae GB00202
Subsystem of AGORA2 Streptococcus agalactiae GB00202, a genome-scale metabolic model of Streptococcus agalactiae GB00202, version 2.01. It holds 8 reactions and 6 genes.

reaction | equation | compartment | EC | gene rule | PMID
geranylgeranyltranstransferase | 2-trans,6-trans,10-trans-geranylgeranyl diphosphate(3-) + Isopentenyl diphosphate → all-trans-Pentaprenyl diphosphate + Diphosphate | cytosol | 2.5.1.81 | SAG0315_RS117525 | -
trans-pentaprenyltranstransferase | Isopentenyl diphosphate + all-trans-Pentaprenyl diphosphate → all-trans-Hexaprenyl diphosphate + Diphosphate | cytosol | 2.5.1.90 | SAG0315_RS117525 | -
trans-hexaprenyltranstransferase | all-trans-Hexaprenyl diphosphate + Isopentenyl diphosphate → all-trans-Heptaprenyl diphosphate + Diphosphate | cytosol | 2.5.1.30 | unknown gene and SAG0315_RS117525 | -
all-trans-Heptaprenyltransferase | all-trans-Heptaprenyl diphosphate + Isopentenyl diphosphate → all-trans-Octaprenyl diphosphate + Diphosphate | cytosol | 2.5.1.90 | - | -
dimethylallyl-diphosphate:leachianone-G 2-dimethylallyltransferase | Dimethylallyl diphosphate + Leachianone G ⇌ Diphosphate + Sophoraflavanone G | cytosol | - | SAG0315_RS119470 | -
2-C-methyl-D-erythritol 4-phosphate cytidylyltransferase | 2-C-methyl-D-erythritol 4-phosphate + CTP + H+ → 4-(cytidine 5-diphospho)-2-C-methyl-D-erythritol + Diphosphate | cytosol | 2.7.7.60 | WP_001865311.1 or SAG0315_RS111575 | -
4-(cytidine 5-diphospho)-2-C-methyl-D-erythritol kinase | 4-(cytidine 5-diphospho)-2-C-methyl-D-erythritol + ATP → 2-phospho-4-(cytidine 5-diphospho)-2-C-methyl-D-erythritol + ADP + H+ | cytosol | 2.7.1.148 | SAG0315_RS114625 | -
S-prenyl-L-cysteine:oxygen oxidoreductase | H2O + O2 + Prenyl-L-cysteine → L-cysteine + Hydrogen peroxide + Prenal | cytosol | - | WP_000438899.1 | -